Lysine metabolism in an organism or community that the file does not name
Subsystem of P1_A7 (Mvgnu/glyclact), a genome-scale metabolic model of an organism or community that the file does not name. It holds 9 reactions and 5 genes.
The model file names no subsystems; reactions are grouped by the subsystem or pathway that their identifiers have in BiGG, VMH, KEGG or MetaCyc, so a group may be only a fragment of its pathway.

reaction | equation | compartment | EC | gene rule | PMID
Cadaverine aminotranferase | 1,5-Diaminopentane + 2-Oxoglutarate -> L-Glutamate + H2O + H+ + Piperideine | cytosol | - | - | -
5-aminopentanoate:2-oxoglutarate aminotransferase | 5-Aminopentanoate + 2-Oxoglutarate <-> L-Glutamate + 5-Oxopentanoate | cytosol | 2.6.1.48 | - | -
Glutarate-semialdehyde:NAD+ oxidoreductase | H2O + NAD+ + 5-Oxopentanoate <-> Glutarate + 2 H+ + NADH | cytosol | 1.2.1.20 | KGOJKEHJ_00686 or KGOJKEHJ_02547 | -
Glutaryl-CoA synthetase | ATP + CoA + Glutarate -> ADP + Glutaryl-CoA mitochondria + Phosphate | cytosol | 6.2.1.6 | KGOJKEHJ_01896 | -
Glutaryl-CoA dehydrogenase (citosol) | FAD + Glutaryl-CoA mitochondria + H+ -> Crotonoyl-CoA + CO2 + FADH2 | cytosol | 1.3.8.6, 1.3.99.7 | - | -
Glutarate hydroxylase | 2-Oxoglutarate + Glutarate + O2 -> (S)-2-Hydroxyglutarate + CO2 + Succinate | cytosol | - | - | -
Piperideine dehydrogenase | 2 H2O + NAD+ + Piperideine -> 5-Aminopentanoate + H+ + NADH | cytosol | 1.5.1 | KGOJKEHJ_03818 | -
D Lysine2 oxoglutarate aminotransferase | 2-Oxoglutarate + D-Lysine <-> 6-Amino-2-oxohexanoate + D-Glutamate | cytosol | - | KGOJKEHJ_00677 | -
D Lysinepyruvate aminotransferase | D-Lysine + Pyruvate <-> 6-Amino-2-oxohexanoate + D-Alanine | cytosol | - | KGOJKEHJ_00677 | -

Genes: KGOJKEHJ_00677, KGOJKEHJ_01896, KGOJKEHJ_00686, KGOJKEHJ_02547, KGOJKEHJ_03818